AGORA2 Escherichia coli EC4402: Ubiquinone and other terpenoid-quinone biosynthesis
Organism: Escherichia coli EC4402
28 reactions and 18 genes.

reaction | equation | compartment | EC | gene rule | PMID
oxidoreductase | 2-Octaprenyl-3-methyl-6-methoxy-1,4-benzoquinone + NADPH + O2 → H2O + NADP+ + 2-Octaprenyl-3-methyl-5-hydroxy-6-methoxy-1,4-benzoquinone | cytosol | 1.14.13.- | 1005530.3.799_16.peg | -
3-demethylubiquinone-9 3-o-methyltransferase | S-Adenosyl-L-methionine + 2-Octaprenyl-3-methyl-5-hydroxy-6-methoxy-1,4-benzoquinone ⇌ S-Adenosyl-L-homocysteine + Ubiquinone-8 | cytosol | 2.1.1.64 | 1005530.3.2898_11.peg or 1005530.3.2898_11.peg | -
S-adenosylmethione,2-demthylmenaquinone methyltransferase (menaquinone 7) | S-Adenosyl-L-homocysteine + Menaquinol 7 + NADP+ → 2-Demethylmenaquinone 7 + S-Adenosyl-L-methionine + NADPH | cytosol | - | - | -
1,4-dihydroxy-2-naphthoate polyprenyltransferase | 2-Demethylmenaquinone 7 + CO2 + NADH + Diphosphate → 1,4-Dihydroxy-2-naphthoate + all-trans-Heptaprenyl diphosphate + NAD+ | cytosol | 2.5.1.74 | - | -
1,4-dihydroxy-2-naphthoate octaprenyltransferase (EC 2.5.1.74) | 1,4-Dihydroxy-2-naphthoate + Phytyl diphosphate ⇌ CO2 + Demethylphylloquinone + H+ + Diphosphate | cytosol | 2.5.1.74 | WP_001308187.1 | -
1,4-dihydroxy-2-naphthoate octaprenyltransferase | 1,4-Dihydroxy-2-naphthoate + all-trans-Octaprenyl diphosphate → 2-Demethylmenaquinone 8 + CO2 + H+ + Diphosphate | cytosol | - | 1005530.3.4719.peg | -
S-adenosylmethione:2-demthylmenaquinone methyltransferase (menaquinone 8) | 2-Demethylmenaquinone 8 + S-Adenosyl-L-methionine ⇌ S-Adenosyl-L-homocysteine + H+ + Menaquinone 8 | cytosol | - | 1005530.3.4617.peg | -
1,4-dihydroxy-2-naphthoate octaprenyltransferase | 1,4-Dihydroxy-2-naphthoate + H+ + all-trans-Octaprenyl diphosphate → 2-Demethylmenaquinol 8 + CO2 + Diphosphate | cytosol | 2.5.1.74 | WP_001308187.1 | -
S-adenosylmethione:2-demthylmenaquinole methyltransferase (menaquinone 8) | 2-Demethylmenaquinol 8 + S-Adenosyl-L-methionine → S-Adenosyl-L-homocysteine + H+ + Menaquinol 8 | cytosol | 2.1.1.163 | - | -
3-Dimethylubiquinonol 3-methyltransferase | 2-Octaprenyl-3-methyl-5-hydroxy-6-methoxy-1,4-benzoquinol + S-Adenosyl-L-methionine → S-Adenosyl-L-homocysteine + H+ + Ubiquinol-8 | cytosol | 2.1.1.64 | - | -
2-octaprenyl-6-hydroxyphenol methylase | 2-Octaprenyl-6-hydroxyphenol + S-Adenosyl-L-methionine → 2-Octaprenyl-6-methoxyphenol + S-Adenosyl-L-homocysteine + H+ | cytosol | 2.1.1.222, 2.1.1.64 | 1005530.3.2898_11.peg or 1005530.3.2898_11.peg | -
2-octaprenyl-6-methoxyphenol hydroxylase | 2-Octaprenyl-6-methoxyphenol + O2 → 2-Octaprenyl-6-methoxy-1,4-benzoquinone + H2O | cytosol | 1.14.13.- | 1005530.3.3627.peg | -
2-octaprenyl-6-methoxyphenol hydroxylase (anaerobic) | 2-Octaprenyl-6-methoxyphenol + 2 ATP + 3 H2O + NAD+ → 2-Octaprenyl-6-methoxy-1,4-benzoquinol + 2 ADP + 3 H+ + NADH + 2 phosphate | cytosol | 1.14.13.- | - | -
2-Octaprenyl-6-methoxy-benzoquinol methylase | 2-Octaprenyl-6-methoxy-1,4-benzoquinol + S-Adenosyl-L-methionine → 2-Octaprenyl-3-methyl-6-methoxy- 1,4-benzoquinol + S-Adenosyl-L-homocysteine + H+ | cytosol | 2.1.1.201 | - | -
2-Octaprenyl-3-methyl-6-methoxy-1,4-benzoquinol hydroxylase (anaerobic) | 2-Octaprenyl-3-methyl-6-methoxy- 1,4-benzoquinol + 2 ATP + 3 H2O + NAD+ → 2-Octaprenyl-3-methyl-5-hydroxy-6-methoxy-1,4-benzoquinol + 2 ADP + 3 H+ + NADH + 2 phosphate | cytosol | 1.14.13.- | - | -
Chorismate pyruvate lyase | chorismate → 4-hydroxybenzoate + Pyruvate | cytosol | 4.1.3.40 | 1005530.3.4829_1.peg | -
Hydroxybenzoate octaprenyltransferase | 4-hydroxybenzoate + all-trans-Octaprenyl diphosphate → 3-Octaprenyl-4-hydroxybenzoate + Diphosphate | cytosol | 2.5.1.39 | 1005530.3.4830_4.peg | -
Octaprenyl-hydroxybenzoate decarboxylase | 3-Octaprenyl-4-hydroxybenzoate + H+ → 2-Octaprenylphenol + CO2 | cytosol | 4.1.1.- | 1005530.3.4625_6.peg | -
2-Octaprenylphenol hydroxylase (anaerobic) | 2-Octaprenylphenol + 2 ATP + 3 H2O + NAD+ → 2-Octaprenyl-6-hydroxyphenol + 2 ADP + 3 H+ + NADH + 2 phosphate | cytosol | - | - | -
2 succinyl 6 hydroxy 2 4 cyclohexadiene 1 carboxylate synthase | 2-Oxoglutarate + H+ + Isochorismate ⇌ 2-Succinyl-6-hydroxy-2,4-cyclohexadiene-1-carboxylate + CO2 + Pyruvate | cytosol | 4.2.99.20, 2.2.1.9 | - | -
O-succinylbenzoate-CoA synthase | 2-Succinyl-6-hydroxy-2,4-cyclohexadiene-1-carboxylate → H2O + o-Succinylbenzoate | cytosol | 4.2.1.- | 1005530.3.2932.peg | -
o-succinylbenzoate-CoA ligase | ATP + CoA + o-Succinylbenzoate → AMP + Diphosphate + O-Succinylbenzoyl-CoA | cytosol | 6.2.1.26 | 1005530.3.2931.peg | -
1,4-dihydroxy-2-naphthoyl-CoA synthase | H+ + O-Succinylbenzoyl-CoA → 1,4-Dihydroxy-2-naphthoyl-CoA + H2O | cytosol | - | ECEC4402_RS16755 | -
1,4-dihydroxy-2-naphthoyl-CoA hydrolase | 1,4-Dihydroxy-2-naphthoyl-CoA + H2O → CoA + 1,4-Dihydroxy-2-naphthoate + H+ | cytosol | - | 1005530.3.2178.peg | -
naphthoate synthase | O-Succinylbenzoyl-CoA → CoA + 1,4-Dihydroxy-2-naphthoate | cytosol | 4.1.3.36 | 1005530.3.2933.peg | -
isochorismate synthase | chorismate ⇌ Isochorismate | cytosol | 5.4.99.6 | 1005530.3.727.peg or 1005530.3.2936.peg | -
2-succinyl-5-enolpyruvyl-6-hydroxy-3-cyclohexene-1-carboxylic-acid synthase | 2-Oxoglutarate + H+ + Isochorismate → 2-Succinyl-5-enolpyruvyl-6-hydroxy-3-cyclohexene-1-carboxylate + CO2 | cytosol | 2.2.1.9 | 1005530.3.2935.peg | -
2-succinyl-6-hydroxy-2,4-cyclohexadiene-1-carboxylate synthase | 2-Succinyl-5-enolpyruvyl-6-hydroxy-3-cyclohexene-1-carboxylate → 2-Succinyl-6-hydroxy-2,4-cyclohexadiene-1-carboxylate + Pyruvate | cytosol | 4.2.99.20 | 1005530.3.2934.peg | -